Biosynthesis of cofactors - Crassaminicella indica
KEGG pathway cras01240
Organism: Crassaminicella indica (Prokaryotes > Bacteria > Clostridia > Crassaminicella)
The steps and any description are KEGG's general ones. This genome's genes are matched to them by orthology.
Class: Pathway map

## Cobalamin biosynthesis, cobyrinate a,c-diamide => cobalamin (module M00122, complete in this genome)
1) Cob(II)yrinate a,c diamide => Adenosyl cobyrinate a,c diamide. 2 ATP + 2 Cob(II)yrinate a,c diamide + [Reduced NADPH---hemoprotein reductase] <=> 2 Triphosphate + 2 Adenosyl cobyrinate a,c diamide + [Oxidized NADPH---hemoprotein reductase] (R12184, EC 2.5.1.17). Catalysed by cob(I)alamin adenosyltransferase: cobO (KVH43_05755).
2) Adenosyl cobyrinate a,c diamide => Adenosyl cobyrinate hexaamide. Adenosyl cobyrinate a,c diamide + 4 L-Glutamine + 4 ATP + 4 H2O <=> Adenosyl cobyrinate hexaamide + 4 L-Glutamate + 4 Orthophosphate + 4 ADP (R05225, EC 6.3.5.10). Catalysed by adenosylcobyric acid synthase: KVH43_09725.
3) Adenosyl cobyrinate hexaamide => Adenosyl cobinamide. ATP + Adenosyl cobyrinate hexaamide + (R)-1-Aminopropan-2-ol <=> ADP + Orthophosphate + Adenosyl cobinamide (R07302, EC 6.3.1.10). Catalysed by adenosylcobinamide-phosphate synthase: cbiB (KVH43_09730).
4) Adenosyl cobinamide => Adenosyl cobinamide phosphate. Adenosyl cobinamide + ATP <=> Adenosyl cobinamide phosphate + ADP (R05221, EC 2.7.1.156). Catalysed by adenosylcobinamide kinase / adenosylcobinamide-phosphate guanylyltransferase: cobU (KVH43_09705). Alternatively: Adenosyl cobinamide + GTP <=> Adenosyl cobinamide phosphate + GDP (R06558, EC 2.7.1.156). Catalysed by adenosylcobinamide kinase / adenosylcobinamide-phosphate guanylyltransferase: cobU.
Alternative to steps 3-4: Adenosyl cobyrinate hexaamide => Adenosyl cobinamide phosphate. Adenosyl cobyrinate hexaamide + D-1-Aminopropan-2-ol O-phosphate + ATP <=> Adenosyl cobinamide phosphate + ADP + Orthophosphate (R06529, EC 6.3.1.10). Catalysed by adenosylcobinamide-phosphate synthase: cbiB.
5) Adenosyl cobinamide phosphate => Adenosine-GDP-cobinamide. Adenosyl cobinamide phosphate + GTP <=> Adenosine-GDP-cobinamide + Diphosphate (R05222, EC 2.7.7.62). Catalysed by adenosylcobinamide kinase / adenosylcobinamide-phosphate guanylyltransferase: cobU.
6) New starting compound: Dimethylbenzimidazole => N1-(5-Phospho-alpha-D-ribosyl)-5,6-dimethylbenzimidazole. Nicotinate D-ribonucleotide + Dimethylbenzimidazole <=> Nicotinate + N1-(5-Phospho-alpha-D-ribosyl)-5,6-dimethylbenzimidazole + H+ (R04148, EC 2.4.2.21). Catalysed by nicotinate-nucleotide--dimethylbenzimidazole phosphoribosyltransferase: cobT (KVH43_07430).
7) N1-(5-Phospho-alpha-D-ribosyl)-5,6-dimethylbenzimidazole => alpha-Ribazole. N1-(5-Phospho-alpha-D-ribosyl)-5,6-dimethylbenzimidazole + H2O <=> alpha-Ribazole + Orthophosphate (R04594, EC 3.1.3.73). Catalysed by alpha-ribazole phosphatase: cobC (KVH43_09715).
8) Adenosine-GDP-cobinamide + alpha-Ribazole => Cobamide coenzyme. Cobamide coenzyme + GMP <=> Adenosine-GDP-cobinamide + alpha-Ribazole (R05223, EC 2.7.8.26). Catalysed by adenosylcobinamide-GDP ribazoletransferase: cobS (KVH43_09710).

## NAD biosynthesis, aspartate => quinolinate => NAD (module M00115, complete in this genome)
1) L-Aspartate => Iminoaspartate. L-Aspartate + Oxygen <=> Iminoaspartate + Hydrogen peroxide (R00481, EC 1.4.3.16). Catalysed by L-aspartate oxidase: nadB (KVH43_04985).
2) Iminoaspartate => Quinolinate. Quinolinate + 2 H2O + Orthophosphate <=> Iminoaspartate + Glycerone phosphate (R04292, EC 2.5.1.72). Catalysed by quinolinate synthase: nadA (KVH43_04980).
3) Quinolinate => Nicotinate D-ribonucleotide. Nicotinate D-ribonucleotide + Diphosphate + CO2 <=> Quinolinate + 5-Phospho-alpha-D-ribose 1-diphosphate (R03348, EC 2.4.2.19). Catalysed by nicotinate-nucleotide pyrophosphorylase (carboxylating): nadC (KVH43_04990).
4) Nicotinate D-ribonucleotide => Deamino-NAD+. ATP + Nicotinate D-ribonucleotide <=> Diphosphate + Deamino-NAD+ (R03005, EC 2.7.7.18). Catalysed by nicotinate-nucleotide adenylyltransferase: nadD (KVH43_11160).
5) Deamino-NAD+ => NAD+. ATP + Deamino-NAD+ + Ammonia <=> AMP + Diphosphate + NAD+ (R00189, EC 6.3.1.5). Catalysed by NAD+ synthase: nadE (KVH43_13100).

## Coenzyme A biosynthesis, pantothenate => CoA (module M00120, complete in this genome)
1) Pantothenate => D-4'-Phosphopantothenate. ATP + Pantothenate <=> ADP + D-4'-Phosphopantothenate (R03018, EC 2.7.1.33). Catalysed by type III pantothenate kinase: KVH43_06080.
2) D-4'-Phosphopantothenate => (R)-4'-Phosphopantothenoyl-L-cysteine. CTP + D-4'-Phosphopantothenate + L-Cysteine <=> CMP + Diphosphate + (R)-4'-Phosphopantothenoyl-L-cysteine (R04231, EC 6.3.2.5). Catalysed by phosphopantothenoylcysteine decarboxylase / phosphopantothenate---cysteine ligase: coaBC (KVH43_10915).
3) (R)-4'-Phosphopantothenoyl-L-cysteine => Pantetheine 4'-phosphate. (R)-4'-Phosphopantothenoyl-L-cysteine <=> Pantetheine 4'-phosphate + CO2 (R03269, EC 4.1.1.36). Catalysed by phosphopantothenoylcysteine decarboxylase / phosphopantothenate---cysteine ligase: coaBC.
4) Pantetheine 4'-phosphate => Dephospho-CoA. ATP + Pantetheine 4'-phosphate <=> Diphosphate + Dephospho-CoA (R03035, EC 2.7.7.3). Catalysed by pantetheine-phosphate adenylyltransferase: coaD (KVH43_11010).
5) Dephospho-CoA => CoA. ATP + Dephospho-CoA <=> ADP + CoA (R00130, EC 2.7.1.24). Catalysed by dephospho-CoA kinase: coaE (KVH43_10215).

## C1-unit interconversion, prokaryotes (module M00140, complete in this genome)
1) Tetrahydrofolate => 5,10-Methylenetetrahydrofolate. 5,10-Methylenetetrahydrofolate + Glycine + H2O <=> Tetrahydrofolate + L-Serine (R00945, EC 2.1.2.1). Catalysed by glycine hydroxymethyltransferase: KVH43_11390.
2) 5,10-Methylenetetrahydrofolate <=> 5,10-Methenyltetrahydrofolate. 5,10-Methylenetetrahydrofolate + NADP+ <=> 5,10-Methenyltetrahydrofolate + NADPH (R01220, EC 1.5.1.5). Catalysed by methylenetetrahydrofolate dehydrogenase (NADP+) / methenyltetrahydrofolate cyclohydrolase: folD (KVH43_11810).
3) 5,10-Methenyltetrahydrofolate <=> 10-Formyltetrahydrofolate. 5,10-Methenyltetrahydrofolate + H2O <=> 10-Formyltetrahydrofolate + H+ (R01655, EC 3.5.4.9). Catalysed by methylenetetrahydrofolate dehydrogenase (NADP+) / methenyltetrahydrofolate cyclohydrolase: folD; methenyltetrahydrofolate cyclohydrolase: KVH43_02145.
4) 10-Formyltetrahydrofolate => Tetrahydrofolate. Tetrahydrofolate + Formate + ATP <=> ADP + Orthophosphate + 10-Formyltetrahydrofolate (R00943, EC 6.3.4.3). Catalysed by formate--tetrahydrofolate ligase: KVH43_01225, KVH43_02165.

## Cobalamin biosynthesis, anaerobic, uroporphyrinogen III => sirohydrochlorin => cobyrinate a,c-diamide (module M00924, partly present)
1) Uroporphyrinogen III => Precorrin 2. 2 S-Adenosyl-L-methionine + Uroporphyrinogen III <=> 2 S-Adenosyl-L-homocysteine + Precorrin 2 (R03194, EC 2.1.1.107). Catalysed by uroporphyrinogen III methyltransferase / synthase: cobA (KVH43_09800).
2) Precorrin 2 => Sirohydrochlorin. Reaction R03947. No gene is listed for this step.
3) Sirohydrochlorin => Cobalt-sirohydrochlorin. Sirohydrochlorin + Cobalt ion <=> Cobalt-sirohydrochlorin + 2 H+ (R05807, EC 4.99.1.3). Catalysed by sirohydrochlorin cobaltochelatase: KVH43_01030.
4) Cobalt-sirohydrochlorin => Cobalt-factor III. Reaction R05808. No gene is listed for this step.
5) Cobalt-factor III => Cobalt-precorrin 4. S-Adenosyl-L-methionine + Cobalt-factor III + Reduced acceptor <=> S-Adenosyl-L-homocysteine + Cobalt-precorrin 4 + Acceptor (R11580, EC 2.1.1.272). Catalysed by precorrin-3B C17-methyltransferase / cobalt-factor III methyltransferase: cobJ (KVH43_09780).
6) Cobalt-precorrin 4 => Cobalt-precorrin 5A. Cobalt-precorrin 4 + S-Adenosyl-L-methionine <=> Cobalt-precorrin 5A + S-Adenosyl-L-homocysteine (R05810, EC 2.1.1.271). Catalysed by precorrin-4/cobalt-precorrin-4 C11-methyltransferase: cobM (KVH43_09765).
7) Cobalt-precorrin 5A => Cobalt-precorrin 5B. Cobalt-precorrin 5A + H2O <=> Cobalt-precorrin 5B + Acetaldehyde (R07772, EC 3.7.1.12). Catalysed by cobalt-precorrin 5A hydrolase: cbiG (KVH43_09770).
8) Cobalt-precorrin 5B => Cobalt-precorrin 6. Cobalt-precorrin 5B + S-Adenosyl-L-methionine <=> Cobalt-precorrin 6 + S-Adenosyl-L-homocysteine (R07773, EC 2.1.1.195). Catalysed by cobalt-precorrin-5B (C1)-methyltransferase: cbiD (KVH43_09750).
9) Cobalt-precorrin 6 => Cobalt-dihydro-precorrin 6. Cobalt-precorrin 6 + NADH + H+ <=> Cobalt-dihydro-precorrin 6 + NAD+ (R05812, EC 1.3.1.106). Catalysed by precorrin-6A/cobalt-precorrin-6A reductase: cobK (KVH43_09785).
10) Cobalt-dihydro-precorrin 6 => Cobalt-precorrin 7. Cobalt-dihydro-precorrin 6 + S-Adenosyl-L-methionine <=> Cobalt-precorrin 7 + S-Adenosyl-L-homocysteine + CO2 (R07774, EC 2.1.1.196). Catalysed by cobalt-precorrin-6B (C15)-methyltransferase: cbiT (KVH43_09760).
11) Cobalt-precorrin 7 => Cobalt-precorrin 8. Cobalt-precorrin 7 + S-Adenosyl-L-methionine <=> Cobalt-precorrin 8 + S-Adenosyl-L-homocysteine (R07775, EC 2.1.1.289). Catalysed by cobalt-precorrin-7 (C5)-methyltransferase: cbiE (KVH43_09755).
12) Cobalt-precorrin 8 <=> Cobyrinate (R05814, EC 5.4.99.60). Catalysed by precorrin-8X/cobalt-precorrin-8 methylmutase: KVH43_09745.
13) Cobyrinate => Cob(II)yrinate a,c diamide. Cobyrinate + 2 L-Glutamine + 2 ATP + 2 H2O <=> Cob(II)yrinate a,c diamide + 2 L-Glutamate + 2 ADP + 2 Orthophosphate (R05815, EC 6.3.5.11). Catalysed by cobyrinic acid a,c-diamide synthase: KVH43_09720.

## Riboflavin biosynthesis, plants and bacteria, GTP => riboflavin/FMN/FAD (module M00125, partly present)
1) GTP => 2,5-Diamino-6-(5-phospho-D-ribosylamino)pyrimidin-4(3H)-one. GTP + 4 H2O <=> Formate + 2,5-Diamino-6-(5-phospho-D-ribosylamino)pyrimidin-4(3H)-one + 2 Orthophosphate (R00425, EC 3.5.4.25). Catalysed by 3,4-dihydroxy 2-butanone 4-phosphate synthase / GTP cyclohydrolase II: KVH43_03585.
2) 2,5-Diamino-6-(5-phospho-D-ribosylamino)pyrimidin-4(3H)-one => 5-Amino-6-(5'-phosphoribosylamino)uracil. 2,5-Diamino-6-(5-phospho-D-ribosylamino)pyrimidin-4(3H)-one + H2O <=> 5-Amino-6-(5'-phosphoribosylamino)uracil + Ammonia (R03459, EC 3.5.4.26). Catalysed by diaminohydroxyphosphoribosylaminopyrimidine deaminase / 5-amino-6-(5-phosphoribosylamino)uracil reductase: ribD (KVH43_03575).
3) 5-Amino-6-(5'-phosphoribosylamino)uracil => 5-Amino-6-(5'-phospho-D-ribitylamino)uracil. 5-Amino-6-(5'-phospho-D-ribitylamino)uracil + NADP+ <=> 5-Amino-6-(5'-phosphoribosylamino)uracil + NADPH + H+ (R03458, EC 1.1.1.193). Catalysed by diaminohydroxyphosphoribosylaminopyrimidine deaminase / 5-amino-6-(5-phosphoribosylamino)uracil reductase: ribD.
4) 5-Amino-6-(5'-phospho-D-ribitylamino)uracil => 5-Amino-6-(1-D-ribitylamino)uracil. Reaction R07280. No gene is listed for this step.
5) New starting compound: D-Ribulose 5-phosphate => L-3,4-Dihydroxybutan-2-one 4-phosphate. D-Ribulose 5-phosphate <=> L-3,4-Dihydroxybutan-2-one 4-phosphate + Formate (R07281, EC 4.1.99.12). Catalysed by 3,4-dihydroxy 2-butanone 4-phosphate synthase / GTP cyclohydrolase II: KVH43_03585.
6) 5-Amino-6-(1-D-ribitylamino)uracil + L-3,4-Dihydroxybutan-2-one 4-phosphate => 6,7-Dimethyl-8-(D-ribityl)lumazine. 5-Amino-6-(1-D-ribitylamino)uracil + L-3,4-Dihydroxybutan-2-one 4-phosphate <=> 6,7-Dimethyl-8-(D-ribityl)lumazine + 2 H2O + Orthophosphate (R04457, EC 2.5.1.78). Catalysed by 6,7-dimethyl-8-ribityllumazine synthase: ribE (KVH43_03590).
7) 6,7-Dimethyl-8-(D-ribityl)lumazine => Riboflavin. 2 6,7-Dimethyl-8-(D-ribityl)lumazine <=> Riboflavin + 5-Amino-6-(1-D-ribitylamino)uracil (R00066, EC 2.5.1.9). Catalysed by riboflavin synthase: ribE (KVH43_03580).
8) Riboflavin => FMN. ATP + Riboflavin <=> ADP + FMN (R00549, EC 2.7.1.26). Catalysed by riboflavin kinase / FMN adenylyltransferase: KVH43_12220.
9) FMN => FAD. ATP + FMN <=> Diphosphate + FAD (R00161, EC 2.7.7.2). Catalysed by riboflavin kinase / FMN adenylyltransferase: KVH43_12220.

## Pimeloyl-ACP biosynthesis, BioC-BioH pathway, malonyl-ACP => pimeloyl-ACP (module M00572, partly present)
1) Malonyl-[acyl-carrier protein] => Malonyl-[acp] methyl ester. Reaction R09543. No gene is listed for this step.
2) Malonyl-[acp] methyl ester => 3-Ketoglutaryl-[acp] methyl ester. Malonyl-[acp] methyl ester + Malonyl-[acyl-carrier protein] <=> 3-Ketoglutaryl-[acp] methyl ester + CO2 + Acyl-carrier protein (R10115, EC 2.3.1.179). Catalysed by 3-oxoacyl-[acyl-carrier-protein] synthase II: fabF (KVH43_11080).
3) 3-Ketoglutaryl-[acp] methyl ester => 3-Hydroxyglutaryl-[acp] methyl ester. 3-Ketoglutaryl-[acp] methyl ester + NADPH + H+ <=> 3-Hydroxyglutaryl-[acp] methyl ester + NADP+ (R10116, EC 1.1.1.100). Catalysed by 3-oxoacyl-[acyl-carrier protein] reductase: fabG (KVH43_11070).
4) 3-Hydroxyglutaryl-[acp] methyl ester => Enoylglutaryl-[acp] methyl ester. 3-Hydroxyglutaryl-[acp] methyl ester <=> Enoylglutaryl-[acp] methyl ester + H2O (R10117, EC 4.2.1.59). Catalysed by 3-hydroxyacyl-[acyl-carrier-protein] dehydratase: fabZ (KVH43_02940).
5) Enoylglutaryl-[acp] methyl ester => Glutaryl-[acp] methyl ester. Enoylglutaryl-[acp] methyl ester + NADPH + H+ <=> Glutaryl-[acp] methyl ester + NADP+ (R10118, EC 1.3.1.10). Catalysed by enoyl-[acyl-carrier protein] reductase I: fabI (KVH43_01065).
6) Glutaryl-[acp] methyl ester => 3-Ketopimeloyl-[acp] methyl ester. Glutaryl-[acp] methyl ester + Malonyl-[acyl-carrier protein] <=> 3-Ketopimeloyl-[acp] methyl ester + CO2 + Acyl-carrier protein (R10119, EC 2.3.1.179). Catalysed by 3-oxoacyl-[acyl-carrier-protein] synthase II: fabF.
7) 3-Ketopimeloyl-[acp] methyl ester => 3-Hydroxypimeloyl-[acp] methyl ester. 3-Ketopimeloyl-[acp] methyl ester + NADPH + H+ <=> 3-Hydroxypimeloyl-[acp] methyl ester + NADP+ (R10120, EC 1.1.1.100). Catalysed by 3-oxoacyl-[acyl-carrier protein] reductase: fabG.
8) 3-Hydroxypimeloyl-[acp] methyl ester => Enoylpimeloyl-[acp] methyl ester. 3-Hydroxypimeloyl-[acp] methyl ester <=> Enoylpimeloyl-[acp] methyl ester + H2O (R10121, EC 4.2.1.59). Catalysed by 3-hydroxyacyl-[acyl-carrier-protein] dehydratase: fabZ.
9) Enoylpimeloyl-[acp] methyl ester => Pimeloyl-[acyl-carrier protein] methyl ester. Enoylpimeloyl-[acp] methyl ester + NADPH + H+ <=> Pimeloyl-[acyl-carrier protein] methyl ester + NADP+ (R10122, EC 1.3.1.10). Catalysed by enoyl-[acyl-carrier protein] reductase I: fabI.
10) Pimeloyl-[acyl-carrier protein] methyl ester => Pimeloyl-[acyl-carrier protein]. Reaction R09725. No gene is listed for this step.

## Thiamine biosynthesis, prokaryotes, AIR (+ DXP/tyrosine) => TMP/TPP (module M00127, partly present)
1) Sulfur-carrier protein => Adenylyl-[sulfur-carrier protein]. Sulfur-carrier protein + ATP <=> Adenylyl-[sulfur-carrier protein] + Diphosphate (R07459, EC 2.7.7.73). Catalysed by sulfur carrier protein ThiS adenylyltransferase: thiF (KVH43_04010).
2) Adenylyl-[sulfur-carrier protein] => Thiocarboxy-[sulfur-carrier protein]. [Enzyme]-S-sulfanylcysteine + Adenylyl-[sulfur-carrier protein] + Reduced acceptor <=> AMP + Thiocarboxy-[sulfur-carrier protein] + [Enzyme]-cysteine + Acceptor (R07461, EC 2.8.1.4). Catalysed by tRNA uracil 4-sulfurtransferase: thiI (KVH43_00285).
3) New starting compound: L-Tyrosine => Iminoglycine. L-Tyrosine + S-Adenosyl-L-methionine + Reduced acceptor <=> Iminoglycine + 4-Cresol + 5'-Deoxyadenosine + L-Methionine + Acceptor (R10246, EC 4.1.99.19). Catalysed by 2-iminoacetate synthase: hydG (KVH43_01515), thiH (KVH43_04000).
4) 1-Deoxy-D-xylulose 5-phosphate + Iminoglycine + Thiocarboxy-[sulfur-carrier protein] => 2-[(2R,5Z)-2-Carboxy-4-methylthiazol-5(2H)-ylidene]ethyl phosphate. 1-Deoxy-D-xylulose 5-phosphate + Iminoglycine + Thiocarboxy-[sulfur-carrier protein] <=> 2-[(2R,5Z)-2-Carboxy-4-methylthiazol-5(2H)-ylidene]ethyl phosphate + Sulfur-carrier protein + 2 H2O (R10247, EC 2.8.1.10). Catalysed by thiazole synthase: KVH43_04005.
5) 2-[(2R,5Z)-2-Carboxy-4-methylthiazol-5(2H)-ylidene]ethyl phosphate => 2-(2-Carboxy-4-methylthiazol-5-yl)ethyl phosphate. Reaction R09977. No gene is listed for this step.
6) New starting compound: Aminoimidazole ribotide => 4-Amino-2-methyl-5-(phosphooxymethyl)pyrimidine. Aminoimidazole ribotide + S-Adenosyl-L-methionine <=> 4-Amino-2-methyl-5-(phosphooxymethyl)pyrimidine + 5'-Deoxyadenosine + L-Methionine + Formate + CO (R03472, EC 4.1.99.17). Catalysed by phosphomethylpyrimidine synthase: thiC (KVH43_03995).
7) 4-Amino-2-methyl-5-(phosphooxymethyl)pyrimidine => 4-Amino-5-hydroxymethyl-2-methylpyrimidine diphosphate. ATP + 4-Amino-2-methyl-5-(phosphooxymethyl)pyrimidine <=> ADP + 4-Amino-5-hydroxymethyl-2-methylpyrimidine diphosphate (R04509, EC 2.7.4.7). Catalysed by hydroxymethylpyrimidine/phosphomethylpyrimidine kinase: thiD (KVH43_01280).
8) 4-Amino-5-hydroxymethyl-2-methylpyrimidine diphosphate + 2-(2-Carboxy-4-methylthiazol-5-yl)ethyl phosphate => Thiamin monophosphate. 4-Amino-5-hydroxymethyl-2-methylpyrimidine diphosphate + 2-(2-Carboxy-4-methylthiazol-5-yl)ethyl phosphate <=> Thiamin monophosphate + Diphosphate + CO2 (R10712, EC 2.5.1.3). Catalysed by thiamine-phosphate pyrophosphorylase: thiE (KVH43_01285), thiE (KVH43_03990).
9) Thiamin monophosphate => Thiamin diphosphate. Reaction R00617. No gene is listed for this step.

## De novo pyrimidine biosynthesis, glutamine (+ PRPP) => UMP (module M00051, partly present)
1) L-Glutamine => Carbamoyl phosphate. 2 ATP + L-Glutamine + HCO3- + H2O <=> 2 ADP + Orthophosphate + L-Glutamate + Carbamoyl phosphate (R00575, EC 6.3.5.5). Catalysed by carbamoyl-phosphate synthase large subunit: carB (KVH43_05155); carbamoyl-phosphate synthase small subunit: carA (KVH43_05150).
2) Carbamoyl phosphate => N-Carbamoyl-L-aspartate. Carbamoyl phosphate + L-Aspartate <=> Orthophosphate + N-Carbamoyl-L-aspartate (R01397, EC 2.1.3.2). Catalysed by aspartate carbamoyltransferase catalytic subunit: pyrB (KVH43_07025).
3) N-Carbamoyl-L-aspartate => (S)-Dihydroorotate. (S)-Dihydroorotate + H2O <=> N-Carbamoyl-L-aspartate (R01993, EC 3.5.2.3). Catalysed by dihydroorotase: KVH43_09010.
4) (S)-Dihydroorotate => Orotate. (S)-Dihydroorotate + NAD+ <=> Orotate + H+ + NADH (R01869, EC 1.3.1.14). Catalysed by dihydroorotate dehydrogenase electron transfer subunit: KVH43_02750; dihydroorotate dehydrogenase (NAD+) catalytic subunit: KVH43_02745.
5) Orotate + 5-Phospho-alpha-D-ribose 1-diphosphate => Orotidine 5'-phosphate. Orotidine 5'-phosphate + Diphosphate <=> Orotate + 5-Phospho-alpha-D-ribose 1-diphosphate (R01870, EC 2.4.2.10). Catalysed by orotate phosphoribosyltransferase: pyrE (KVH43_05740).
6) Orotidine 5'-phosphate => UMP. Orotidine 5'-phosphate <=> UMP + CO2 (R00965, EC 4.1.1.23). Catalysed by orotidine-5'-phosphate decarboxylase: pyrF (KVH43_02755).

## Heme biosynthesis, plants and bacteria, glutamate => heme (module M00121, partly present)
1) L-Glutamate => L-Glutamyl-tRNA(Glu). tRNA(Glu) + L-Glutamate + ATP <=> L-Glutamyl-tRNA(Glu) + Diphosphate + AMP (R05578, EC 6.1.1.24). Catalysed by nondiscriminating glutamyl-tRNA synthetase: gltX (KVH43_06260).
2) L-Glutamyl-tRNA(Glu) => (S)-4-Amino-5-oxopentanoate. L-Glutamyl-tRNA(Glu) + NADPH + H+ <=> (S)-4-Amino-5-oxopentanoate + tRNA(Glu) + NADP+ (R04109, EC 1.2.1.70). Catalysed by glutamyl-tRNA reductase: hemA (KVH43_09775).
3) (S)-4-Amino-5-oxopentanoate => 5-Aminolevulinate. 5-Aminolevulinate <=> (S)-4-Amino-5-oxopentanoate (R02272, EC 5.4.3.8). Catalysed by glutamate-1-semialdehyde 2,1-aminomutase: hemL (KVH43_09810).
4) 5-Aminolevulinate => Porphobilinogen. 2 5-Aminolevulinate <=> Porphobilinogen + 2 H2O (R00036, EC 4.2.1.24). Catalysed by porphobilinogen synthase: hemB (KVH43_09805).
5) Porphobilinogen => Hydroxymethylbilane. 4 Porphobilinogen + H2O <=> Hydroxymethylbilane + 4 Ammonia (R00084, EC 2.5.1.61). Catalysed by hydroxymethylbilane synthase: hemC (KVH43_09795).
6) Hydroxymethylbilane => Uroporphyrinogen III. Hydroxymethylbilane <=> Uroporphyrinogen III + H2O (R03165, EC 4.2.1.75). Catalysed by uroporphyrinogen III methyltransferase / synthase: cobA.
7) Uroporphyrinogen III => Coproporphyrinogen III. Reaction R03197. No gene is listed for this step.
8) Coproporphyrinogen III => Protoporphyrinogen IX. Reaction R03220 or R06895. No gene is listed for this step.
9) Protoporphyrinogen IX => Protoporphyrin. Reaction R03222 or R09489 or R12605. No gene is listed for this step.
10) Protoporphyrin => Heme. Reaction R00310. No gene is listed for this step.

## Cobalamin biosynthesis, aerobic, uroporphyrinogen III => precorrin 2 => cobyrinate a,c-diamide (module M00925, partly present)
1) Uroporphyrinogen III => Precorrin 2. Reaction R03194 (cobA), as in step 1 of module M00924.
2) Precorrin 2 => Precorrin 3A. Reaction R03948. No gene is listed for this step.
3) Precorrin 3A => Precorrin 3B. Reaction R05217. No gene is listed for this step.
4) Precorrin 3B => Precorrin 4. S-Adenosyl-L-methionine + Precorrin 3B <=> S-Adenosyl-L-homocysteine + Precorrin 4 (R05180, EC 2.1.1.131). Catalysed by precorrin-3B C17-methyltransferase / cobalt-factor III methyltransferase: cobJ.
5) Precorrin 4 => Precorrin 5. S-Adenosyl-L-methionine + Precorrin 4 <=> S-Adenosyl-L-homocysteine + Precorrin 5 (R05181, EC 2.1.1.133). Catalysed by precorrin-4/cobalt-precorrin-4 C11-methyltransferase: cobM.
6) Precorrin 5 => Precorrin 6X. Reaction R05219. No gene is listed for this step.
7) Precorrin 6X => Precorrin 6Y. Precorrin 6Y + NADP+ <=> Precorrin 6X + NADPH + H+ (R05150, EC 1.3.1.54). Catalysed by precorrin-6A/cobalt-precorrin-6A reductase: cobK.
8) Precorrin 6Y => Precorrin 8X. Reaction R05149. No gene is listed for this step.
9) Precorrin 8X <=> Hydrogenobyrinate (R05177, EC 5.4.99.61). Catalysed by precorrin-8X/cobalt-precorrin-8 methylmutase: KVH43_09745.
10) Hydrogenobyrinate => Hydrogenobyrinate a,c diamide. Hydrogenobyrinate + 2 L-Glutamine + 2 ATP + 2 H2O <=> Hydrogenobyrinate a,c diamide + 2 Orthophosphate + 2 L-Glutamate + 2 ADP (R05224, EC 6.3.5.9). Catalysed by cobyrinic acid a,c-diamide synthase: KVH43_09720.
11) Hydrogenobyrinate a,c diamide => Cob(II)yrinate a,c diamide. Reaction R05227. No gene is listed for this step.

## Pantothenate biosynthesis, valine/L-aspartate => pantothenate (module M00119, partly present)
1) L-Valine <=> 3-Methyl-2-oxobutanoic acid. L-Valine + 2-Oxoglutarate <=> 3-Methyl-2-oxobutanoic acid + L-Glutamate (R01214, EC 2.6.1.42). Catalysed by branched-chain amino acid aminotransferase: KVH43_00120, KVH43_01590.
2) 3-Methyl-2-oxobutanoic acid => 2-Dehydropantoate. 5,10-Methylenetetrahydrofolate + 3-Methyl-2-oxobutanoic acid + H2O <=> Tetrahydrofolate + 2-Dehydropantoate (R01226, EC 2.1.2.11). Catalysed by 3-methyl-2-oxobutanoate hydroxymethyltransferase: panB (KVH43_05130).
3) 2-Dehydropantoate => (R)-Pantoate. Reaction R02472. No gene is listed for this step.
4) New starting compound: L-Aspartate => beta-Alanine. L-Aspartate <=> beta-Alanine + CO2 (R00489, EC 4.1.1.11). Catalysed by aspartate 1-decarboxylase: KVH43_05350.
5) (R)-Pantoate + beta-Alanine => Pantothenate. ATP + (R)-Pantoate + beta-Alanine <=> AMP + Diphosphate + Pantothenate (R02473, EC 6.3.2.1). Catalysed by pantoate--beta-alanine ligase: panC (KVH43_01220).

## Adenine ribonucleotide biosynthesis, IMP => ADP,ATP (module M00049, partly present)
1) IMP => N6-(1,2-Dicarboxyethyl)-AMP. GTP + IMP + L-Aspartate <=> GDP + Orthophosphate + N6-(1,2-Dicarboxyethyl)-AMP (R01135, EC 6.3.4.4). Catalysed by adenylosuccinate synthase: KVH43_04490.
2) N6-(1,2-Dicarboxyethyl)-AMP => AMP. N6-(1,2-Dicarboxyethyl)-AMP <=> Fumarate + AMP (R01083, EC 4.3.2.2). Catalysed by adenylosuccinate lyase: purB (KVH43_12130).
3) AMP => ADP. ATP + AMP <=> 2 ADP (R00127, EC 2.7.4.3). Catalysed by adenylate kinase: KVH43_06500.
4) ADP => ATP. Reaction R00331. No gene is listed for this step.

## Pyrimidine ribonucleotide biosynthesis, UMP => UDP/UTP,CDP/CTP (module M00052, partly present)
1) UMP <=> UDP. ATP + UMP <=> ADP + UDP (R00158, EC 2.7.4.22). Catalysed by uridylate kinase: pyrH (KVH43_12305).
2) UDP <=> UTP. Reaction R00156. No gene is listed for this step.
3) UTP => CTP. ATP + UTP + Ammonia <=> ADP + Orthophosphate + CTP (R00571, EC 6.3.4.2). Catalysed by CTP synthase: KVH43_03255. Alternatively: ATP + UTP + L-Glutamine + H2O <=> ADP + Orthophosphate + CTP + L-Glutamate (R00573, EC 6.3.4.2). Catalysed by CTP synthase: KVH43_03255.
4) CTP <=> CDP. Reaction R00570. No gene is listed for this step.

## Biotin biosynthesis, pimeloyl-ACP/CoA => biotin (module M00123, partly present)
1) Pimeloyl-[acyl-carrier protein] => 8-Amino-7-oxononanoate. Reaction R10124. No gene is listed for this step.
2) New starting compound: Pimeloyl-CoA => 8-Amino-7-oxononanoate. Reaction R03210. No gene is listed for this step.
3) 8-Amino-7-oxononanoate => 7,8-Diaminononanoate. S-Adenosyl-L-methionine + 8-Amino-7-oxononanoate <=> S-Adenosyl-4-methylthio-2-oxobutanoate + 7,8-Diaminononanoate (R03231, EC 2.6.1.62). Catalysed by adenosylmethionine---8-amino-7-oxononanoate aminotransferase: bioA (KVH43_02235).
4) 7,8-Diaminononanoate => Dethiobiotin. ATP + 7,8-Diaminononanoate + CO2 <=> ADP + Orthophosphate + Dethiobiotin (R03182, EC 6.3.3.3). Catalysed by dethiobiotin synthetase: bioD (KVH43_02230).
5) Dethiobiotin => Biotin. Dethiobiotin + Sulfur donor + 2 S-Adenosyl-L-methionine + 2 e- + 2 H+ <=> Biotin + 2 L-Methionine + 2 5'-Deoxyadenosine (R01078, EC 2.8.1.6). Catalysed by biotin synthase: hydE (KVH43_00940), bioB (KVH43_05710).

## Further reactions
D-Fructose 6-phosphate => D-Mannose 6-phosphate. D-Mannose 6-phosphate <=> D-Fructose 6-phosphate (R00772, EC 5.3.1.8). Catalysed by mannose-6-phosphate isomerase: manA (KVH43_08095).
7,8-Dihydroneopterin => 6-(Hydroxymethyl)-7,8-dihydropterin. 7,8-Dihydroneopterin <=> Glycolaldehyde + 6-(Hydroxymethyl)-7,8-dihydropterin (R03504, EC 4.1.2.25). Catalysed by 7,8-dihydroneopterin aldolase/epimerase/oxygenase: folB (KVH43_05625).
6-(Hydroxymethyl)-7,8-dihydropterin => Dihydropteroate. 6-(Hydroxymethyl)-7,8-dihydropterin + 4-Aminobenzoate <=> Dihydropteroate + H2O (R03066, EC 2.5.1.15). Catalysed by dihydropteroate synthase: folP (KVH43_05630).
6-Hydroxymethyl-7,8-dihydropterin diphosphate => Dihydropteroate. 6-Hydroxymethyl-7,8-dihydropterin diphosphate + 4-Aminobenzoate <=> Diphosphate + Dihydropteroate (R03067, EC 2.5.1.15). Catalysed by dihydropteroate synthase: folP.
Dihydropteroate => Dihydrofolate. ATP + Dihydropteroate + L-Glutamate <=> ADP + Orthophosphate + Dihydrofolate (R02237, EC 6.3.2.12, 6.3.2.17). Catalysed by dihydrofolate synthase / folylpolyglutamate synthase: KVH43_09200.
D-Glucose 1-phosphate => UDP-glucose. UTP + D-Glucose 1-phosphate <=> Diphosphate + UDP-glucose (R00289, EC 2.7.7.9). Catalysed by UTP--glucose-1-phosphate uridylyltransferase: galU (KVH43_02820).
UDP-glucose => UDP-glucuronate. UDP-glucose + H2O + 2 NAD+ <=> UDP-glucuronate + 2 NADH + 2 H+ (R00286, EC 1.1.1.22). Catalysed by UDPglucose 6-dehydrogenase: KVH43_08335.
Thiamine => Thiamin diphosphate. ATP + Thiamine <=> AMP + Thiamin diphosphate (R00619, EC 2.7.6.2). Catalysed by thiamine pyrophosphokinase: KVH43_10970.
8-Amino-7-(carboxyamino)nonanoate => Dethiobiotin. 8-Amino-7-(carboxyamino)nonanoate + ATP <=> Dethiobiotin + ADP + Orthophosphate (R12934, EC 6.3.3.3). Catalysed by dethiobiotin synthetase: bioD.
Chorismate => 4-Amino-4-deoxychorismate. Chorismate + L-Glutamine <=> 4-Amino-4-deoxychorismate + L-Glutamate (R01716, EC 2.6.1.85). Catalysed by para-aminobenzoate synthetase component II: KVH43_05650; para-aminobenzoate synthetase component I: pabB (KVH43_05645).
GTP => 7,8-Dihydroneopterin 3'-triphosphate. GTP + H2O <=> 7,8-Dihydroneopterin 3'-triphosphate + Formate (R00424, EC 3.5.4.16). Catalysed by GTP cyclohydrolase IA: folE (KVH43_05635).
4-Methyl-5-(2-phosphooxyethyl)thiazole + 4-Amino-5-hydroxymethyl-2-methylpyrimidine diphosphate => Thiamin monophosphate. 4-Amino-5-hydroxymethyl-2-methylpyrimidine diphosphate + 4-Methyl-5-(2-phosphooxyethyl)thiazole <=> Diphosphate + Thiamin monophosphate (R03223, EC 2.5.1.3). Catalysed by thiamine-phosphate pyrophosphorylase: thiE.
NAD+ => NADP+. ATP + NAD+ <=> ADP + NADP+ (R00104, EC 2.7.1.23). Catalysed by NAD+ kinase: KVH43_08785.
6-Hydroxymethyl-7,8-dihydropterin diphosphate => N-[(7,8-Dihydropterin-6-yl)methyl]-4-(beta-D-ribofuranosyl)aniline 5'-phosphate. 6-Hydroxymethyl-7,8-dihydropterin diphosphate + 4-(beta-D-Ribofuranosyl)aniline 5'-phosphate <=> N-[(7,8-Dihydropterin-6-yl)methyl]-4-(beta-D-ribofuranosyl)aniline 5'-phosphate + Diphosphate (R10339, EC 2.5.1.105). Catalysed by 7,8-dihydropterin-6-yl-methyl-4-(beta-D-ribofuranosyl)aminobenzene 5'-phosphate synthase: KVH43_11895.
Tetrahydrofolate <=> THF-L-glutamate. ATP + Tetrahydrofolate + L-Glutamate <=> ADP + Orthophosphate + THF-L-glutamate (R00942, EC 6.3.2.17). Catalysed by dihydrofolate synthase / folylpolyglutamate synthase: KVH43_09200.
4-Amino-5-hydroxymethyl-2-methylpyrimidine => 4-Amino-2-methyl-5-(phosphooxymethyl)pyrimidine. ATP + 4-Amino-5-hydroxymethyl-2-methylpyrimidine <=> ADP + 4-Amino-2-methyl-5-(phosphooxymethyl)pyrimidine (R03471, EC 2.7.1.49). Catalysed by hydroxymethylpyrimidine/phosphomethylpyrimidine kinase: thiD.
Pyridoxal <=> Pyridoxal phosphate. ATP + Pyridoxal <=> ADP + Pyridoxal phosphate (R00174, EC 2.7.1.35). Catalysed by pyridoxine kinase: KVH43_05120.
L-Methionine => S-Adenosyl-L-methionine. Orthophosphate + Diphosphate + S-Adenosyl-L-methionine <=> ATP + L-Methionine + H2O (R00177, EC 2.5.1.6). Catalysed by S-adenosylmethionine synthetase: metK (KVH43_07045).
Nicotinate => Nicotinate D-ribonucleotide. Nicotinate D-ribonucleotide + Diphosphate + ADP + Orthophosphate <=> Nicotinate + 5-Phospho-alpha-D-ribose 1-diphosphate + ATP + H2O + H+ (R01724, EC 6.3.4.21). Catalysed by nicotinate phosphoribosyltransferase: KVH43_10230.
Cob(I)alamin => Cobamide coenzyme. ATP + Cob(I)alamin <=> Triphosphate + Cobamide coenzyme (R01492, EC 2.5.1.154, 2.5.1.17). Catalysed by ethanolamine utilization cobalamin adenosyltransferase: KVH43_01860; cob(I)alamin adenosyltransferase: cobO.
Pyridoxine <=> Pyridoxine phosphate. ATP + Pyridoxine <=> ADP + Pyridoxine phosphate (R01909, EC 2.7.1.35). Catalysed by pyridoxine kinase: KVH43_05120.
L-Cysteine => [Enzyme]-S-sulfanylcysteine. [Enzyme]-cysteine + L-Cysteine <=> [Enzyme]-S-sulfanylcysteine + L-Alanine (R07460, EC 2.8.1.7). Catalysed by cysteine desulfurase: KVH43_00290, nifS (KVH43_11500).
THF-polyglutamate <=> THF-polyglutamate. ATP + THF-polyglutamate(n) + L-Glutamate <=> ADP + Orthophosphate + THF-polyglutamate(n+1) (R04241, EC 6.3.2.17). Catalysed by dihydrofolate synthase / folylpolyglutamate synthase: KVH43_09200.

## Other genes on the map
folK (KVH43_05620): 2-amino-4-hydroxy-6-hydroxymethyldihydropteridine diphosphokinase [K00950; EC 2.7.6.3]

## Modules complete in this genome
C1-unit interconversion, prokaryotes (M00140)
NAD biosynthesis, aspartate => quinolinate => NAD (M00115)
Coenzyme A biosynthesis, pantothenate => CoA (M00120)
Cobalamin biosynthesis, cobyrinate a,c-diamide => cobalamin (M00122)
